One subsystem of output_orthofinder_from_HS (PaulineGHG/aucomana), a genome-scale metabolic model of an organism or community that the file does not name: 3 reactions and 5 genes.

1. 2-hydroxy-6-ketonona-2,4-dienedioic acid hydrolase
   (2Z,4E,7E)-2-hydroxy-6-oxonona-2,4,7-triene-1,9-dioate + H2O -> (2Z)-2-hydroxypenta-2,4-dienoate + fumarate + H+  (cytosol)
   Genes: ECIAI1_0350

2. 3-phenylpropionate dioxygenase
   cinnamate + NADH + dioxygen + H+ -> (2E)-3-(5,6-dihydroxycyclohexa-1,3-dien-1-yl)prop-2-enoate + NAD+  (cytosol)
   Genes: (ECIAI1_2590) or (ECIAI1_2591) or (ECIAI1_2592)

3. 2,3-dihydroxy-2,3-dihydrophenylpropionate dehydrogenase
   (2E)-3-(5,6-dihydroxycyclohexa-1,3-dien-1-yl)prop-2-enoate + NAD+ -> 2,3-dihydroxy-trans-cinnamate + NADH + H+  (cytosol)
   Genes: ECIAI1_2593

Genes: ECIAI1_0350, ECIAI1_2593, ECIAI1_2590, ECIAI1_2591, ECIAI1_2592

Subsystem: cinnamate and 3-hydroxycinnamate degradation to 2-hydroxypentadienoate